poly(ribitol phosphate) wall teichoic acid biosynthesis II (S. aureus) in an organism or community that the file does not name
Subsystem of filtered-Reactions.tbl (DriesClose/Validation-PaRMMoSaHN), a genome-scale metabolic model of an organism or community that the file does not name. It holds 8 reactions and 22 genes.

1. ATP phosphohydrolase (protein-secreting) (rxn00062_c0), EC 7.1.2.2, 3.6.3.14
   H2O + ATP => Phosphate + H+ + ADP  (cytosol)
   Genes: (KDHFCO_10065 and KDHFCO_10075) or KDHFCO_01420 or KDHFCO_01425 or KDHFCO_01725 or KDHFCO_01730 or KDHFCO_06260 or KDHFCO_06265 or KDHFCO_06510 or KDHFCO_08035 or KDHFCO_08250 or KDHFCO_08415 or KDHFCO_09605 or KDHFCO_09630 or KDHFCO_09810 or KDHFCO_09815 or KDHFCO_10050 or KDHFCO_10265
   KEGG R00086; MetaNetX MNXR96131

2. UDP-N-acetyl-D-glucosamine 2-epimerase (rxn00292_c0), EC 5.1.3.14
   H2O + UDP-N-acetylglucosamine => UDP + N-Acetyl-D-mannosamine  (cytosol)
   Genes: KDHFCO_06320 or KDHFCO_06325 or KDHFCO_06330
   KEGG R00414; MetaNetX MNXR105025

3. UDP-N-acetyl-D-glucosamine 2-epimerase (rxn00297_c0), EC 5.1.3.14
   UDP-N-acetylglucosamine <=> UDP-N-acetyl-D-mannosamine  (cytosol)
   Genes: KDHFCO_06320 or KDHFCO_06325 or KDHFCO_06330
   MetaNetX MNXR105024

4. N-acetyl-D-mannosamine N-acetylmannosaminohydrolase (rxn01953_c0), EC 5.1.3.14
   H2O + UDP-N-acetyl-D-mannosamine => UDP + N-Acetyl-D-mannosamine  (cytosol)
   Genes: KDHFCO_06320 or KDHFCO_06325 or KDHFCO_06330
   MetaNetX MNXR107680

5. Teichoic acid (unsubstituted) export (rxn10194_c0), EC 7.5.2.4, 3.6.3.40
   Prenol-45n teichoic acid + Peptidoglycan polymer (n-1 subunits) <=> H+ + Undecaprenylphosphate + glycerol teichoic acid (n=45), linked, unsubstituted  (cytosol)
   Genes: KDHFCO_08415

6. UDP-N-acetyl-D-glucosamine:undecaprenyl-phosphate N-acetyl-D-glucosamine phosphotransferase (rxn08040_c0), EC 2.7.8.33
   UDP-N-acetylglucosamine + Undecaprenylphosphate <=> UMP + Undecaprenyl diphospho N-acetyl-glucosamine  (cytosol)
   Genes: KDHFCO_10255

7. Teichoic acid (glucose substituted) export (rxn10195_c0), EC 7.5.2.4, 3.6.3.40
   Peptidoglycan polymer (n-1 subunits) + Prenol-45n teichoic acid-glucose substituted <=> H+ + Undecaprenylphosphate + glycerol teichoic acid (n=45), linked, glucose substituted  (cytosol)
   Genes: KDHFCO_08415

8. Teichoic acid (D-alanine substituted) export (rxn10196_c0), EC 7.5.2.4, 3.6.3.40
   Peptidoglycan polymer (n-1 subunits) + Prenol-45n teichoic acid-alanine substituted <=> H+ + Undecaprenylphosphate + glycerol teichoic acid (n=45), linked, D-ala substituted  (cytosol)
   Genes: KDHFCO_08415